Ubiquinone and other terpenoid-quinone biosynthesis in Bacteroides xylanisolvens
Subsystem of 371601.815 (emmamglass/ProbioticsAndWomensHealth), a genome-scale metabolic model of Bacteroides xylanisolvens. It holds 21 reactions and 25 genes.
The model file names no subsystems; reactions are grouped by the subsystem or pathway that their identifiers have in BiGG, VMH, KEGG or MetaCyc, so a group may be only a fragment of its pathway.
Identifiers like tmb:Thimo_0664 are KEGG genes, often of other species, which seem to stand in for this genome's matching genes.

- Chorismate => 4-Hydroxybenzoate + Pyruvate in the cytosol. chorismate pyruvate-lyase (4-hydroxybenzoate-forming) (EC 4.1.3.40), encoded by tmb:Thimo_0664.
- L-Tyrosine + 2-Oxoglutarate <=> p-hydroxyphenylpyruvate + L-Glutamate in the cytosol. Tyrosine Transaminase (EC 2.6.1.1, 2.6.1.5, 2.6.1.57), encoded by bxy:BXY_44850 or bcae:A4V03_14670 or metf:CFE53_03530 or tro:trd_A0452 or bxy:BXY_42100 or bxy:BXY_26700.
- Chorismate <=> Isochorismate in the cytosol. Menf (EC 5.4.4.2, 5.4.99.6), encoded by bxy:BXY_40120.
- 2-Oxoglutarate + H+ + Isochorismate => 2-Succinyl-5-enolpyruvyl-6-hydroxy-3-cyclohexene-1-carboxylate + CO2 in the cytosol. Sephchc Synthase (EC 2.2.1.9), encoded by bxy:BXY_40130 or bxy:BXY_43220.
- 4-Hydroxybenzoyl-CoA + H2O => CoA + H+ + 4-Hydroxybenzoate in the cytosol. 4-Hydroxybenzoyl-CoA hydrolase (EC 3.1.2.23), encoded by vap:Vapar_1512 or maq:Maqu_1703.
- 2-Polyprenyl-6-methoxy-1,4-benzoquinone + S-Adenosyl-L-methionine <=> 2-Polyprenyl-3-methyl-6-methoxy-1,4-benzoquinone + S-Adenosyl-homocysteine + H+ in the cytosol. R08774 (EC 2.1.1.201), encoded by fbu:UJ101_01854 or shy:SHJG_8678 or bxy:BXY_33200.
- S-Adenosyl-L-methionine + 2dmmq7 <=> S-Adenosyl-homocysteine + H+ + mql7 in the cytosol. S-Adenosyl-L-Methione:Demethylmenaquinone Methyltransferase (EC 2.1.1.163), encoded by fbu:UJ101_01854 or shy:SHJG_8678 or bxy:BXY_33200.
- Demethylmenaquinol + S-Adenosyl-L-methionine <=> S-Adenosyl-homocysteine + H+ + Menaquinol in the cytosol. S-adenosyl-L-methione:demethylmenaquinol methyltransferase (EC 2.1.1.163), encoded by fbu:UJ101_01854 or shy:SHJG_8678 or bxy:BXY_33200.
- 2-Octaprenyl-3-methyl-5-hydroxy-6-methoxy-1,4-benzoquinone + S-Adenosyl-L-methionine <=> Ubiquinone-8 + S-Adenosyl-homocysteine + 3 H+ in the cytosol. R05614 (EC 2.1.1.64), encoded by samy:DB32_003931.
- 2-Octaprenyl-6-hydroxyphenol + S-Adenosyl-L-methionine <=> 2-Octaprenyl-6-methoxyphenol + S-Adenosyl-homocysteine + H+ in the cytosol. S-Adenosyl-L-Methionine:3-(All-Trans-Octaprenyl)Benzene-1,2-Diol 2-O-Methyltransferase (EC 2.1.1.222), encoded by samy:DB32_003931.
- 3-Polyprenylcatechol + S-Adenosyl-L-methionine <=> 2-Polyprenyl-6-methoxyphenol + S-Adenosyl-homocysteine + H+ in the cytosol. S-Adenosyl-L-Methionine:3-Polyprenylcatechol 1-O-Methyltransferase; (EC 2.1.1.-, 2.1.1.222), encoded by samy:DB32_003931.
- 2-Polyprenyl-3-methyl-5-hydroxy-6-methoxy-1,4-benzoquinone + S-Adenosyl-L-methionine <=> S-Adenosyl-homocysteine + Q in the cytosol. R08781 (EC 2.1.1.114, 2.1.1.64), encoded by samy:DB32_003931.
- mql7 + NADH + H+ <=> Menaquinol + NAD in the cytosol. Nadh:Menaquinone Oxidoreductase (EC 1.6.5.2), encoded by bbp:BBPR_1114 or bcz:BCE33L3128 or dat:HRM2_16600.
- 2-Octaprenyl-6-methoxy-1,4-benzoquinone + S-Adenosyl-L-methionine => 2-Octaprenyl-3-methyl-6-methoxy-1,4-benzoquinone + S-Adenosyl-homocysteine + H+ in the cytosol. rxn03397_c (EC 2.1.1.201), encoded by fbu:UJ101_01854 or shy:SHJG_8678 or bxy:BXY_33200.
- 2-Methyl-6-phytylquinol + S-Adenosyl-L-methionine => 2,3-Dimethyl-5-phytylquinol + S-Adenosyl-homocysteine + H+ in the cytosol. R07501 (EC 2.1.1.-, 2.1.1.295), encoded by ral:Rumal_0207.
- SHCHC => H2O + Succinylbenzoate in the cytosol. (1R,6R)-6-hydroxy-2-succinylcyclohexa-2,4-diene-1-carboxylate hydrolyase (2-succinylbenzoate-forming) (EC 4.2.1.113), encoded by pmz:HMPREF0659_A6052.
- Succinylbenzoate + ATP + CoA => Succinylbenzoyl-CoA + PPi + AMP + H+ in the cytosol. O-Succinylbenzoate:CoA ligase (AMP-forming) (EC 6.2.1.26), encoded by bxy:BXY_40160.
- Succinylbenzoyl-CoA + H+ <=> 1,4-Dihydroxy-2-naphthoyl-CoA + H2O in the cytosol. Naphthoate Synthase (EC 4.1.3.36), encoded by bxy:BXY_40140.
- H2O + 1,4-Dihydroxy-2-naphthoyl-CoA => CoA + H+ + 1-4-Dihydroxy-2-naphthoate in the cytosol. 1,4-dihydroxy-2-naphthoyl-CoA hydrolase (EC 3.1.2.28), encoded by pet:PEIBARAKI_6760.
- 1-4-Dihydroxy-2-naphthoate + Phytyl diphosphate => Demethylphylloquinone + CO2 + PPi + 2 H+ in the cytosol. rxn04673 (EC 2.5.1.-), encoded by bxy:BXY_13570.
- S-Adenosyl-L-methionine + Demethylphylloquinone => Vitamin K1 + S-Adenosyl-homocysteine + H+ in the cytosol. rxn04674 (EC 2.1.1.163), encoded by fbu:UJ101_01854 or shy:SHJG_8678 or bxy:BXY_33200.

Genes: tmb:Thimo_0664, bxy:BXY_13570, bxy:BXY_44850, bcae:A4V03_14670, metf:CFE53_03530, tro:trd_A0452, bxy:BXY_42100, bxy:BXY_26700, bxy:BXY_40120, bbp:BBPR_1114, bcz:BCE33L3128, dat:HRM2_16600, vap:Vapar_1512, maq:Maqu_1703, bxy:BXY_40130, bxy:BXY_43220, bxy:BXY_40140, pet:PEIBARAKI_6760, fbu:UJ101_01854, shy:SHJG_8678, bxy:BXY_33200, ral:Rumal_0207, bxy:BXY_40160, samy:DB32_003931, pmz:HMPREF0659_A6052